# Fatty acid metabolism - Komagataeibacter sucrofermentans
KEGG pathway ksu01212
Organism: Komagataeibacter sucrofermentans (Prokaryotes > Bacteria > Alphaproteobacteria > Komagataeibacter)
Genes are placed on KEGG's reference pathway by orthology. The organism may not use every step.
Class: Pathway map

Fatty acid biosynthesis, elongation (module M00083, complete in this genome)
1) Acetyl-[acyl-carrier protein] + Malonyl-[acyl-carrier protein] => Acetoacetyl-[acp]. Acetyl-[acyl-carrier protein] + Malonyl-[acyl-carrier protein] <=> Acetoacetyl-[acp] + CO2 + Acyl-carrier protein (R04355, EC 2.3.1.179, 2.3.1.41). Catalysed by 3-oxoacyl-[acyl-carrier-protein] synthase I: ACM0P6_08645; 3-oxoacyl-[acyl-carrier-protein] synthase II: fabF (ACM0P6_00210).
2) Acetoacetyl-[acp] => (3R)-3-Hydroxybutanoyl-[acyl-carrier protein]. (3R)-3-Hydroxybutanoyl-[acyl-carrier protein] + NADP+ <=> Acetoacetyl-[acp] + NADPH + H+ (R04533, EC 1.1.1.100). Catalysed by 3-oxoacyl-[acyl-carrier protein] reductase: fabG (ACM0P6_00200), ACM0P6_03740, fabG (ACM0P6_08660).
3) (3R)-3-Hydroxybutanoyl-[acyl-carrier protein] => But-2-enoyl-[acyl-carrier protein]. (3R)-3-Hydroxybutanoyl-[acyl-carrier protein] <=> But-2-enoyl-[acyl-carrier protein] + H2O (R04428, EC 4.2.1.59). Catalysed by 3-hydroxyacyl-[acyl-carrier-protein] dehydratase: fabZ (ACM0P6_12735).
4) But-2-enoyl-[acyl-carrier protein] => Butyryl-[acp]. Butyryl-[acp] + NAD+ <=> But-2-enoyl-[acyl-carrier protein] + NADH + H+ (R04429, EC 1.3.1.9). Catalysed by enoyl-[acyl-carrier protein] reductase I: fabI (ACM0P6_03335); enoyl-[acyl-carrier protein] reductase II: ACM0P6_03545. Alternatively: Butyryl-[acp] + NADP+ <=> But-2-enoyl-[acyl-carrier protein] + NADPH + H+ (R04430, EC 1.3.1.10). Catalysed by enoyl-[acyl-carrier protein] reductase I: fabI.
5) Butyryl-[acp] + Malonyl-[acyl-carrier protein] => 3-Oxohexanoyl-[acp]. Butyryl-[acp] + Malonyl-[acyl-carrier protein] <=> 3-Oxohexanoyl-[acp] + CO2 + Acyl-carrier protein (R04952, EC 2.3.1.179, 2.3.1.41). Catalysed by 3-oxoacyl-[acyl-carrier-protein] synthase I: ACM0P6_08645; 3-oxoacyl-[acyl-carrier-protein] synthase II: fabF.
6) 3-Oxohexanoyl-[acp] => (3R)-3-Hydroxyhexanoyl-[acyl-carrier protein]. (3R)-3-Hydroxyhexanoyl-[acyl-carrier protein] + NADP+ <=> 3-Oxohexanoyl-[acp] + NADPH + H+ (R04953, EC 1.1.1.100). Catalysed by 3-oxoacyl-[acyl-carrier protein] reductase: fabG, ACM0P6_03740.
7) (3R)-3-Hydroxyhexanoyl-[acyl-carrier protein] => trans-Hex-2-enoyl-[acp]. (3R)-3-Hydroxyhexanoyl-[acyl-carrier protein] <=> trans-Hex-2-enoyl-[acp] + H2O (R04954, EC 4.2.1.59). Catalysed by 3-hydroxyacyl-[acyl-carrier-protein] dehydratase: fabZ.
8) trans-Hex-2-enoyl-[acp] => Hexanoyl-[acp]. Hexanoyl-[acp] + NAD+ <=> trans-Hex-2-enoyl-[acp] + NADH + H+ (R04955, EC 1.3.1.9). Catalysed by enoyl-[acyl-carrier protein] reductase I: fabI; enoyl-[acyl-carrier protein] reductase II: ACM0P6_03545. Alternatively: Hexanoyl-[acp] + NADP+ <=> trans-Hex-2-enoyl-[acp] + NADPH + H+ (R04956, EC 1.3.1.10). Catalysed by enoyl-[acyl-carrier protein] reductase I: fabI.
9) Hexanoyl-[acp] + Malonyl-[acyl-carrier protein] => 3-Oxooctanoyl-[acp]. Hexanoyl-[acp] + Malonyl-[acyl-carrier protein] <=> 3-Oxooctanoyl-[acp] + CO2 + Acyl-carrier protein (R04957, EC 2.3.1.179, 2.3.1.41). Catalysed by 3-oxoacyl-[acyl-carrier-protein] synthase I: ACM0P6_08645; 3-oxoacyl-[acyl-carrier-protein] synthase II: fabF.
10) 3-Oxooctanoyl-[acp] => (3R)-3-Hydroxyoctanoyl-[acyl-carrier protein]. (3R)-3-Hydroxyoctanoyl-[acyl-carrier protein] + NADP+ <=> 3-Oxooctanoyl-[acp] + NADPH + H+ (R04536, EC 1.1.1.100). Catalysed by 3-oxoacyl-[acyl-carrier protein] reductase: fabG, ACM0P6_03740.
11) (3R)-3-Hydroxyoctanoyl-[acyl-carrier protein] => trans-Oct-2-enoyl-[acp]. (3R)-3-Hydroxyoctanoyl-[acyl-carrier protein] <=> trans-Oct-2-enoyl-[acp] + H2O (R04537, EC 4.2.1.59). Catalysed by 3-hydroxyacyl-[acyl-carrier-protein] dehydratase: fabZ.
12) trans-Oct-2-enoyl-[acp] => Octanoyl-[acp]. Octanoyl-[acp] + NAD+ <=> trans-Oct-2-enoyl-[acp] + NADH + H+ (R04958, EC 1.3.1.9). Catalysed by enoyl-[acyl-carrier protein] reductase I: fabI; enoyl-[acyl-carrier protein] reductase II: ACM0P6_03545. Alternatively: Octanoyl-[acp] + NADP+ <=> trans-Oct-2-enoyl-[acp] + NADPH + H+ (R04959, EC 1.3.1.10). Catalysed by enoyl-[acyl-carrier protein] reductase I: fabI.
13) Octanoyl-[acp] + Malonyl-[acyl-carrier protein] => 3-Oxodecanoyl-[acp]. Octanoyl-[acp] + Malonyl-[acyl-carrier protein] <=> 3-Oxodecanoyl-[acp] + CO2 + Acyl-carrier protein (R04960, EC 2.3.1.179, 2.3.1.41). Catalysed by 3-oxoacyl-[acyl-carrier-protein] synthase I: ACM0P6_08645; 3-oxoacyl-[acyl-carrier-protein] synthase II: fabF.
14) 3-Oxodecanoyl-[acp] => (3R)-3-Hydroxydecanoyl-[acyl-carrier protein]. (3R)-3-Hydroxydecanoyl-[acyl-carrier protein] + NADP+ <=> 3-Oxodecanoyl-[acp] + NADPH (R04534, EC 1.1.1.100). Catalysed by 3-oxoacyl-[acyl-carrier protein] reductase: fabG, ACM0P6_03740.
15) (3R)-3-Hydroxydecanoyl-[acyl-carrier protein] => trans-Dec-2-enoyl-[acp]. (3R)-3-Hydroxydecanoyl-[acyl-carrier protein] <=> trans-Dec-2-enoyl-[acp] + H2O (R04535, EC 4.2.1.59). Catalysed by 3-hydroxyacyl-[acyl-carrier-protein] dehydratase: fabZ.
16) trans-Dec-2-enoyl-[acp] => Decanoyl-[acp]. Decanoyl-[acp] + NAD+ <=> trans-Dec-2-enoyl-[acp] + NADH + H+ (R04961, EC 1.3.1.9). Catalysed by enoyl-[acyl-carrier protein] reductase I: fabI; enoyl-[acyl-carrier protein] reductase II: ACM0P6_03545. Alternatively: Decanoyl-[acp] + NADP+ <=> trans-Dec-2-enoyl-[acp] + NADPH + H+ (R04962, EC 1.3.1.10). Catalysed by enoyl-[acyl-carrier protein] reductase I: fabI.
17) Decanoyl-[acp] + Malonyl-[acyl-carrier protein] => 3-Oxododecanoyl-[acp]. Decanoyl-[acp] + Malonyl-[acyl-carrier protein] <=> 3-Oxododecanoyl-[acp] + CO2 + Acyl-carrier protein (R04963, EC 2.3.1.179, 2.3.1.41). Catalysed by 3-oxoacyl-[acyl-carrier-protein] synthase I: ACM0P6_08645; 3-oxoacyl-[acyl-carrier-protein] synthase II: fabF.
18) 3-Oxododecanoyl-[acp] => (3R)-3-Hydroxydodecanoyl-[acyl-carrier protein]. (3R)-3-Hydroxydodecanoyl-[acyl-carrier protein] + NADP+ <=> 3-Oxododecanoyl-[acp] + NADPH + H+ (R04964, EC 1.1.1.100). Catalysed by 3-oxoacyl-[acyl-carrier protein] reductase: fabG, ACM0P6_03740.
19) (3R)-3-Hydroxydodecanoyl-[acyl-carrier protein] => trans-Dodec-2-enoyl-[acp]. (3R)-3-Hydroxydodecanoyl-[acyl-carrier protein] <=> trans-Dodec-2-enoyl-[acp] + H2O (R04965, EC 4.2.1.59). Catalysed by 3-hydroxyacyl-[acyl-carrier-protein] dehydratase: fabZ.
20) trans-Dodec-2-enoyl-[acp] => Dodecanoyl-[acyl-carrier protein]. Dodecanoyl-[acyl-carrier protein] + NAD+ <=> trans-Dodec-2-enoyl-[acp] + NADH + H+ (R04724, EC 1.3.1.9). Catalysed by enoyl-[acyl-carrier protein] reductase I: fabI; enoyl-[acyl-carrier protein] reductase II: ACM0P6_03545. Alternatively: Dodecanoyl-[acyl-carrier protein] + NADP+ <=> trans-Dodec-2-enoyl-[acp] + NADPH + H+ (R04725, EC 1.3.1.10). Catalysed by enoyl-[acyl-carrier protein] reductase I: fabI.
21) Dodecanoyl-[acyl-carrier protein] + Malonyl-[acyl-carrier protein] => 3-Oxotetradecanoyl-[acp]. Dodecanoyl-[acyl-carrier protein] + Malonyl-[acyl-carrier protein] <=> 3-Oxotetradecanoyl-[acp] + CO2 + Acyl-carrier protein (R04726, EC 2.3.1.179, 2.3.1.41). Catalysed by 3-oxoacyl-[acyl-carrier-protein] synthase I: ACM0P6_08645; 3-oxoacyl-[acyl-carrier-protein] synthase II: fabF.
22) 3-Oxotetradecanoyl-[acp] => (3R)-3-Hydroxytetradecanoyl-[acyl-carrier protein]. (3R)-3-Hydroxytetradecanoyl-[acyl-carrier protein] + NADP+ <=> 3-Oxotetradecanoyl-[acp] + NADPH + H+ (R04566, EC 1.1.1.100). Catalysed by 3-oxoacyl-[acyl-carrier protein] reductase: fabG, ACM0P6_03740.
23) (3R)-3-Hydroxytetradecanoyl-[acyl-carrier protein] => trans-Tetradec-2-enoyl-[acp]. (3R)-3-Hydroxytetradecanoyl-[acyl-carrier protein] <=> trans-Tetradec-2-enoyl-[acp] + H2O (R04568, EC 4.2.1.59). Catalysed by 3-hydroxyacyl-[acyl-carrier-protein] dehydratase: fabZ.
24) trans-Tetradec-2-enoyl-[acp] => Tetradecanoyl-[acp]. Tetradecanoyl-[acp] + NAD+ <=> trans-Tetradec-2-enoyl-[acp] + NADH + H+ (R04966, EC 1.3.1.9). Catalysed by enoyl-[acyl-carrier protein] reductase I: fabI; enoyl-[acyl-carrier protein] reductase II: ACM0P6_03545. Alternatively: Tetradecanoyl-[acp] + NADP+ <=> trans-Tetradec-2-enoyl-[acp] + NADPH + H+ (R04967, EC 1.3.1.10). Catalysed by enoyl-[acyl-carrier protein] reductase I: fabI.
25) Tetradecanoyl-[acp] + Malonyl-[acyl-carrier protein] => 3-Oxohexadecanoyl-[acp]. Tetradecanoyl-[acp] + Malonyl-[acyl-carrier protein] <=> 3-Oxohexadecanoyl-[acp] + CO2 + Acyl-carrier protein (R04968, EC 2.3.1.179, 2.3.1.41). Catalysed by 3-oxoacyl-[acyl-carrier-protein] synthase I: ACM0P6_08645; 3-oxoacyl-[acyl-carrier-protein] synthase II: fabF.
26) 3-Oxohexadecanoyl-[acp] => (3R)-3-Hydroxypalmitoyl-[acyl-carrier protein]. (3R)-3-Hydroxypalmitoyl-[acyl-carrier protein] + NADP+ <=> 3-Oxohexadecanoyl-[acp] + NADPH + H+ (R04543, EC 1.1.1.100). Catalysed by 3-oxoacyl-[acyl-carrier protein] reductase: fabG, ACM0P6_03740.
27) (3R)-3-Hydroxypalmitoyl-[acyl-carrier protein] => trans-Hexadec-2-enoyl-[acp]. (3R)-3-Hydroxypalmitoyl-[acyl-carrier protein] <=> trans-Hexadec-2-enoyl-[acp] + H2O (R04544, EC 4.2.1.59). Catalysed by 3-hydroxyacyl-[acyl-carrier-protein] dehydratase: fabZ.
28) trans-Hexadec-2-enoyl-[acp] => Hexadecanoyl-[acp]. Hexadecanoyl-[acp] + NAD+ <=> trans-Hexadec-2-enoyl-[acp] + NADH + H+ (R04969, EC 1.3.1.9). Catalysed by enoyl-[acyl-carrier protein] reductase I: fabI; enoyl-[acyl-carrier protein] reductase II: ACM0P6_03545. Alternatively: Hexadecanoyl-[acp] + NADP+ <=> trans-Hexadec-2-enoyl-[acp] + NADPH + H+ (R04970, EC 1.3.1.10). Catalysed by enoyl-[acyl-carrier protein] reductase I: fabI.

Fatty acid biosynthesis, initiation (module M00082, complete in this genome)
1) Acetyl-CoA => Malonyl-CoA. ATP + Acetyl-CoA + HCO3- <=> ADP + Orthophosphate + Malonyl-CoA (R00742, EC 6.4.1.2). Catalysed by acetyl-CoA carboxylase, biotin carboxylase subunit: accC (ACM0P6_00695), accC (ACM0P6_10060); acetyl-CoA carboxylase carboxyl transferase subunit alpha: ACM0P6_12585; acetyl-CoA carboxylase carboxyl transferase subunit beta: accD (ACM0P6_09780); acetyl-CoA carboxylase biotin carboxyl carrier protein: ACM0P6_00690, ACM0P6_10065.
2) Malonyl-CoA => Malonyl-[acyl-carrier protein]. Malonyl-CoA + Acyl-carrier protein <=> CoA + Malonyl-[acyl-carrier protein] (R01626, EC 2.3.1.39). Catalysed by [acyl-carrier-protein] S-malonyltransferase: fabD (ACM0P6_00195).
3) From the substrate of step 1: Acetyl-CoA => Acetyl-[acyl-carrier protein]. Reaction R01624. No gene is listed for this step.
4) Acetyl-[acyl-carrier protein] + Malonyl-[acyl-carrier protein] => Acetoacetyl-[acp]. Reaction R04355 (ACM0P6_08645, fabF), as in step 1 of module M00083.
  Alternative to steps 3-4: Acetyl-CoA + Malonyl-[acyl-carrier protein] => Acetoacetyl-[acp]. Acetyl-CoA + Malonyl-[acyl-carrier protein] <=> Acetoacetyl-[acp] + CoA + CO2 (R10707, EC 2.3.1.180). Catalysed by 3-oxoacyl-[acyl-carrier-protein] synthase III: ACM0P6_05390.

Further reactions
  Hexadecanoyl-[acp] => 3-Oxostearoyl-[acp]. Hexadecanoyl-[acp] + Malonyl-[acyl-carrier protein] <=> 3-Oxostearoyl-[acp] + Acyl-carrier protein + CO2 (R07762, EC 2.3.1.179, 2.3.1.41). Catalysed by 3-oxoacyl-[acyl-carrier-protein] synthase I: ACM0P6_08645; 3-oxoacyl-[acyl-carrier-protein] synthase II: fabF.
  3-Oxostearoyl-[acp] => (3R)-3-Hydroxyoctadecanoyl-[acyl-carrier protein]. 3-Oxostearoyl-[acp] + NADPH + H+ <=> (3R)-3-Hydroxyoctadecanoyl-[acyl-carrier protein] + NADP+ (R07763, EC 1.1.1.100). Catalysed by 3-oxoacyl-[acyl-carrier protein] reductase: fabG, ACM0P6_03740.
  (3R)-3-Hydroxyoctadecanoyl-[acyl-carrier protein] => (2E)-Octadecenoyl-[acp]. (3R)-3-Hydroxyoctadecanoyl-[acyl-carrier protein] <=> (2E)-Octadecenoyl-[acp] + H2O (R07764, EC 2.3.1.-, 4.2.1.-). Catalysed by 3-hydroxyacyl-[acyl-carrier-protein] dehydratase: fabZ.
  (2E)-Octadecenoyl-[acp] => Octadecanoyl-[acyl-carrier protein]. (2E)-Octadecenoyl-[acp] + NADH + H+ <=> Octadecanoyl-[acyl-carrier protein] + NAD+ (R07765, EC 1.3.1.9). Catalysed by enoyl-[acyl-carrier protein] reductase I: fabI; enoyl-[acyl-carrier protein] reductase II: ACM0P6_03545.

Modules complete in this genome
  Fatty acid biosynthesis, initiation (M00082)
  Fatty acid biosynthesis, elongation (M00083)
